bacteria (arianccbasile/FBA_OLISSIPO_Winter_School): Nucleotide Salvage Pathway
Organism: an organism or community that the file does not name
101 reactions and 53 genes.
The model file names no subsystems; reactions are grouped by the subsystem or pathway that their identifiers have in BiGG, VMH, KEGG or MetaCyc, so a group may be only a fragment of its pathway.

1. 2',3'-cyclic-nucleotide phosphodiesterase (CMP) (periplasm) (23PDE4pp), EC 3.1.4.16
   2',3'-Cyclic CMP + H2O -> 3'-cmp + H+  (periplasm)
   Genes: PROKKA_00019

2. 3'-nucleotidase (CMP) (periplasm) (3NTD4pp), EC 3.1.3.6
   3'-cmp + H2O -> Cytidine + Phosphate  (periplasm)
   Genes: PROKKA_00019

3. 2',3'-cyclic-nucleotide phosphodiesterase (AMP) (periplasm) (23PDE7pp), EC 3.1.4.16
   2',3'-Cyclic AMP + H2O -> 3'-AMP + H+  (periplasm)
   Genes: PROKKA_00019

4. 3'-nucleotidase (AMP) (periplasm) (3NTD7pp), EC 3.1.3.6
   3'-AMP + H2O -> Adenosine + Phosphate  (periplasm)
   Genes: PROKKA_00019

5. 2',3'-cyclic-nucleotide phosphodiesterase (GMP) (periplasm) (23PDE9pp), EC 3.1.4.16
   2',3'-Cyclic GMP + H2O -> 3'-GMP + H+  (periplasm)
   Genes: PROKKA_00019

6. 3'-nucleotidase (GMP) (periplasm) (3NTD9pp), EC 3.1.3.6
   3'-GMP + H2O -> Guanosine + Phosphate  (periplasm)
   Genes: PROKKA_00019

7. Adenylate kinase (ADK1), EC 2.7.4.3
   AMP + ATP <-> 2 ADP  (cytosol)
   Genes: PROKKA_01647

8. ADPribose diphosphatase (ADPRDP), EC 3.6.1.13
   ADPribose + H2O -> AMP + 2 H+ + Alpha-D-Ribose 5-phosphate  (cytosol)
   Genes: G_PROKKA_00648 or PROKKA_01230 or PROKKA_01817

9. ATP amine hydrolysis (spontaneous) (ATPHs), EC 3.5.4.18
   ATP + H+ + H2O -> ITP + Ammonium  (cytosol)
   Genes: none (spontaneous)

10. Adentylate kinase (ITP) (ADK4)
   AMP + ITP <-> ADP + IDP  (cytosol)

11. Nucleoside-triphosphatase (ITP) (NTP10), EC 3.6.1.5
   H2O + ITP -> H+ + IDP + Phosphate  (cytosol)
   Genes: PROKKA_01205

12. Nucleoside triphosphate pyrophosphorylase (itp) (NTPP9), EC 3.6.1.8
   H2O + ITP -> H+ + IMP + Diphosphate  (cytosol)
   Genes: PROKKA_00495

13. Cytosine deaminase (CSND), EC 3.5.4.1
   Cytosine + H+ + H2O -> Ammonium + Uracil  (cytosol)
   Genes: PROKKA_00215

14. Deoxyuridine phosphorylase (DURIPP), EC 2.4.2.4
   Deoxyuridine + Phosphate <-> 2-Deoxy-D-ribose 1-phosphate + Uracil  (cytosol)
   Genes: G_PROKKA_00812 or PROKKA_01384

15. Purine-nucleoside phosphorylase (Deoxyadenosine) (PUNP2), EC 2.4.2.1
   Deoxyadenosine + Phosphate <-> 2-Deoxy-D-ribose 1-phosphate + Adenine  (cytosol)
   Genes: PROKKA_01384

16. Purine-nucleoside phosphorylase (Deoxyguanosine) (PUNP4), EC 2.4.2.4
   Deoxyguanosine + Phosphate <-> 2-Deoxy-D-ribose 1-phosphate + Guanine  (cytosol)
   Genes: PROKKA_01384

17. Purine-nucleoside phosphorylase (Deoxyinosine) (PUNP6), EC 2.4.2.4
   Deoxyinosine + Phosphate <-> 2-Deoxy-D-ribose 1-phosphate + Hypoxanthine  (cytosol)
   Genes: PROKKA_01384

18. Thymidine phosphorylase (TMDPP), EC 2.4.2.4
   Phosphate + Thymidine <-> 2-Deoxy-D-ribose 1-phosphate + Thymine  (cytosol)
   Genes: PROKKA_00812

19. Hypoxanthine phosphoribosyltransferase (Hypoxanthine) (HXPRT), EC 2.4.2.8
   Hypoxanthine + 5-Phospho-alpha-D-ribose 1-diphosphate -> IMP + Diphosphate  (cytosol)
   Genes: G_PROKKA_00734 or PROKKA_02077

20. Purine-nucleoside phosphorylase (Inosine) (PUNP5), EC 2.4.2.15
   Inosine + Phosphate <-> Hypoxanthine + Alpha-D-Ribose 1-phosphate  (cytosol)
   Genes: PROKKA_01384

21. Purine-nucleoside phosphorylase (Adenosine) (PUNP1), EC 2.4.2.1
   Adenosine + Phosphate <-> Adenine + Alpha-D-Ribose 1-phosphate  (cytosol)
   Genes: PROKKA_01384

22. Adenine phosphoribosyltransferase (ADPT), EC 2.4.2.8
   Adenine + 5-Phospho-alpha-D-ribose 1-diphosphate -> AMP + Diphosphate  (cytosol)
   Genes: PROKKA_00287

23. Purine-nucleoside phosphorylase (Guanosine) (PUNP3), EC 2.4.2.15
   Guanosine + Phosphate <-> Guanine + Alpha-D-Ribose 1-phosphate  (cytosol)
   Genes: PROKKA_01384

24. Guanine phosphoribosyltransferase (GUAPRT), EC 2.4.2.8
   Guanine + 5-Phospho-alpha-D-ribose 1-diphosphate -> GMP + Diphosphate  (cytosol)
   Genes: G_PROKKA_00287 or PROKKA_00734 or PROKKA_02077

25. Guanylate kinase (GMP:ATP) (GK1), EC 2.7.4.8
   ATP + GMP <-> ADP + GDP  (cytosol)
   Genes: PROKKA_02212

26. 5'-nucleotidase (GMP) (NTD9), EC 3.1.3.5
   GMP + H2O -> Guanosine + Phosphate  (cytosol)
   Genes: PROKKA_00019

27. Purine-nucleoside phosphorylase (Xanthosine) (PUNP7), EC 2.4.2.1
   Phosphate + Xanthosine <-> Alpha-D-Ribose 1-phosphate + Xanthine  (cytosol)
   Genes: PROKKA_01384

28. Pyrimidine-nucleoside phosphorylase (uracil) (PYNP2r), EC 2.4.2.3
   Phosphate + Uridine <-> Alpha-D-Ribose 1-phosphate + Uracil  (cytosol)
   Genes: G_PROKKA_00812 or PROKKA_01539

29. Uracil phosphoribosyltransferase (UPPRT), EC 2.4.2.9
   5-Phospho-alpha-D-ribose 1-diphosphate + Uracil -> Diphosphate + UMP  (cytosol)
   Genes: G_PROKKA_01218 or PROKKA_01951

30. 5'-nucleotidase (UMP) (NTD2), EC 3.1.3.5
   H2O + UMP -> Phosphate + Uridine  (cytosol)
   Genes: G_PROKKA_00019 or PROKKA_00736

31. Uridine kinase  ATPUridine (URIK1), EC 2.7.1.48
   ATP + Uridine -> ADP + H+ + UMP  (cytosol)
   Genes: PROKKA_01778

32. UMP kinase (UMPK), EC 2.7.4.4
   ATP + UMP <-> ADP + UDP  (cytosol)
   Genes: G_PROKKA_01134 or PROKKA_01734

33. Uridine kinase (GTP:Uridine) (URIK2), EC 2.7.1.48
   GTP + Uridine -> GDP + H+ + UMP  (cytosol)
   Genes: PROKKA_01778

34. Xanthine phosphoribosyltransferase (XPPT), EC 2.4.2.8
   5-Phospho-alpha-D-ribose 1-diphosphate + Xanthine -> Diphosphate + Xanthosine 5'-phosphate  (cytosol)
   Genes: G_PROKKA_00624 or PROKKA_02343

35. 5'-nucleotidase (XMP) (NTD10), EC 3.1.3.5
   H2O + Xanthosine 5'-phosphate -> Phosphate + Xanthosine  (cytosol)
   Genes: PROKKA_00019

36. Cytidylate kinase (CMP) (CYTK1), EC 2.7.4.25
   ATP + CMP <-> ADP + CDP  (cytosol)
   Genes: PROKKA_01734

37. Nucleoside-diphosphate kinase (ATP:CDP) (NDPK3), EC 2.7.4.6
   ATP + CDP <-> ADP + CTP  (cytosol)

38. Nucleoside-triphosphatase (CTP) (NTP5), EC 3.6.1.5
   CTP + H2O -> CDP + H+ + Phosphate  (cytosol)
   Genes: PROKKA_01205

39. Ribonucleoside-diphosphate reductase (CDP) (RNDR3), EC 1.17.4.1
   CDP + Reduced thioredoxin -> DCDP + H2O + Oxidized thioredoxin  (cytosol)
   Genes: G_PROKKA_00104 or PROKKA_01489 or PROKKA_01793 or (G_PROKKA_01487 and PROKKA_01488)

40. Cytidylate kinase (dCMP) (CYTK2), EC 2.7.4.25
   ATP + DCMP <-> ADP + DCDP  (cytosol)
   Genes: PROKKA_01734

41. Nucleoside-diphosphate kinase (ATP:dCDP) (NDPK7), EC 2.7.4.6
   ATP + DCDP <-> ADP + DCTP  (cytosol)

42. Nucleoside triphosphate pyrophosphorylase (dctp) (NTPP3), EC 3.6.1.65
   DCTP + H2O -> DCMP + H+ + Diphosphate  (cytosol)
   Genes: G_PROKKA_00684 or PROKKA_00955 or PROKKA_02177

43. 5'-nucleotidase (dCMP) (NTD3), EC 3.1.3.89
   DCMP + H2O -> Deoxycytidine + Phosphate  (cytosol)
   Genes: PROKKA_00019

44. Deoxycytidine deaminase (DCYTD), EC 3.5.4.5
   Deoxycytidine + H+ + H2O -> Deoxyuridine + Ammonium  (cytosol)
   Genes: PROKKA_00815

45. Deoxyuridine kinase (ATP:Deoxyuridine) (DURIK1), EC 2.7.1.21
   ATP + Deoxyuridine -> ADP + DUMP + H+  (cytosol)
   Genes: PROKKA_00328

46. 5'-nucleotidase (dUMP) (NTD1), EC 3.1.3.89
   DUMP + H2O -> Deoxyuridine + Phosphate  (cytosol)
   Genes: G_PROKKA_00019 or PROKKA_00736

47. Thymidylate synthase (TMDS), EC 2.1.1.45
   DUMP + 5,10-Methylenetetrahydrofolate -> 7,8-Dihydrofolate + DTMP  (cytosol)
   Genes: PROKKA_00711

48. DTMP kinase (DTMPK), EC 2.7.4.9
   ATP + DTMP <-> ADP + DTDP  (cytosol)
   Genes: PROKKA_00113

49. Nucleoside-diphosphate kinase (ATP:dTDP) (NDPK4), EC 2.7.4.6
   ATP + DTDP <-> ADP + DTTP  (cytosol)

50. Nucleoside triphosphate pyrophosphorylase (dttp) (NTPP7), EC 3.6.1.19
   DTTP + H2O -> DTMP + H+ + Diphosphate  (cytosol)
   Genes: PROKKA_00684

51. 5'-nucleotidase (dTMP) (NTD5), EC 3.1.3.89
   DTMP + H2O -> Phosphate + Thymidine  (cytosol)
   Genes: G_PROKKA_00019 or PROKKA_00736

52. Thymidine kinase (ATP:thymidine) (TMDK1), EC 2.7.1.21
   ATP + Thymidine -> ADP + DTMP + H+  (cytosol)
   Genes: PROKKA_00328

53. Uridylate kinase (dUMP) (URIDK2r), EC 2.7.4.9
   ATP + DUMP <-> ADP + DUDP  (cytosol)
   Genes: G_PROKKA_00113 or PROKKA_01134 or PROKKA_01734

54. Nucleoside-diphosphate kinase (ATP:dUDP) (NDPK6), EC 2.7.4.6
   ATP + DUDP <-> ADP + DUTP  (cytosol)

55. DUTP diphosphatase (DUTPDP), EC 3.6.1.23
   DUTP + H2O -> DUMP + H+ + Diphosphate  (cytosol)
   Genes: G_PROKKA_00684 or PROKKA_00940

56. Ribonucleoside-diphosphate reductase (CDP) (glutaredoxin) (RNDR3b)
   CDP + Glutaredoxin (reduced) -> DCDP + Glutaredoxin (oxidized) + H2O  (cytosol)
   Genes: G_PROKKA_01487 or (G_PROKKA_01487 and PROKKA_01488)

57. Nucleoside triphosphate pyrophosphorylase (ctp) (NTPP4), EC 3.6.1.8
   CTP + H2O -> CMP + H+ + Diphosphate  (cytosol)
   Genes: G_PROKKA_00955 or PROKKA_02177

58. Ribonucleoside triphosphate reductase  CTP (RNTR3), EC 1.17.4.2
   CTP + Reduced thioredoxin -> DCTP + H2O + Oxidized thioredoxin  (cytosol)
   Genes: G_PROKKA_00104 or PROKKA_00841

59. Ribonucleoside-triphosphate reductase (CTP) (flavodoxin) (RNTR3c)
   CTP + Flavodoxin (reduced) - obsolete -> DCTP + H2O + Flavodoxin (oxidized) - obsolete  (cytosol)
   Genes: PROKKA_00840

60. Ribonucleoside-triphosphate reductase (CTP) (flavodoxin) (RNTR3c2)
   CTP + 2 Flavodoxin reduced + 2 H+ -> DCTP + 2 Flavodoxin semi oxidized + H2O  (cytosol)
   Genes: PROKKA_00840

61. GTP amine hydrolysis (spontaneous) (GTPHs)
   GTP + H+ + H2O -> Ammonium + XTP  (cytosol)
   Genes: none (spontaneous)

62. Nucleoside triphosphate pyrophosphorylase (xtp) (NTPP11), EC 3.6.1.66
   H2O + XTP -> H+ + Diphosphate + Xanthosine 5'-phosphate  (cytosol)
   Genes: PROKKA_00495

63. Nucleoside-diphosphate kinase (ATP:GDP) (NDPK1), EC 2.7.4.6
   ATP + GDP <-> ADP + GTP  (cytosol)

64. Nucleoside-diphosphate kinase (ATP:UDP) (NDPK2), EC 2.7.4.6
   ATP + UDP <-> ADP + UTP  (cytosol)

65. Ribonucleoside triphosphate reductase  UTP (RNTR4), EC 1.17.4.2
   Reduced thioredoxin + UTP -> DUTP + H2O + Oxidized thioredoxin  (cytosol)
   Genes: G_PROKKA_00104 or PROKKA_00841

66. Ribonucleoside-triphosphate reductase (UTP) (flavodoxin) (RNTR4c)
   UTP + Flavodoxin (reduced) - obsolete -> DUTP + H2O + Flavodoxin (oxidized) - obsolete  (cytosol)
   Genes: PROKKA_00840

67. Ribonucleoside-triphosphate reductase (UTP) (flavodoxin) (RNTR4c2)
   2 Flavodoxin reduced + 2 H+ + UTP -> DUTP + 2 Flavodoxin semi oxidized + H2O  (cytosol)
   Genes: PROKKA_00840

68. Nicotinate-nucleotide adenylyltransferase (NNATr), EC 2.7.7.18
   ATP + H+ + Nicotinate D-ribonucleotide <-> Deamino-NAD+ + Diphosphate  (cytosol)
   Genes: PROKKA_00671

69. 5'-nucleotidase (CMP) (NTD4), EC 3.1.3.91
   CMP + H2O -> Cytidine + Phosphate  (cytosol)
   Genes: PROKKA_00019

70. Cytidine deaminase (CYTD), EC 3.5.4.5
   Cytidine + H+ + H2O -> Ammonium + Uridine  (cytosol)
   Genes: PROKKA_00815

71. ATP:cytidine 5'-phosphotransferase (CYTDK1), EC 2.7.1.48
   ATP + Cytidine -> ADP + CMP + H+  (cytosol)
   Genes: PROKKA_01778

72. Cytidine kinase (GTP) (CYTDK2), EC 2.7.1.48
   Cytidine + GTP -> CMP + GDP + H+  (cytosol)
   Genes: PROKKA_01778

73. 5'-nucleotidase (AMP) (NTD7), EC 3.1.3.5
   AMP + H2O -> Adenosine + Phosphate  (cytosol)
   Genes: PROKKA_00019

74. Adenosine deaminase (ADA), EC 3.5.4.4
   Adenosine + H+ + H2O -> Inosine + Ammonium  (cytosol)
   Genes: PROKKA_00004

75. Adenosine kinase (ADNK1), EC 2.7.1.74
   Adenosine + ATP -> ADP + AMP + H+  (cytosol)
   Genes: PROKKA_00611

76. Nucleoside-triphosphatase (GTP) (NTP3), EC 3.6.5.6
   GTP + H2O -> GDP + H+ + Phosphate  (cytosol)
   Genes: PROKKA_01205

77. Nucleoside triphosphate pyrophosphorylase (gtp) (NTPP2), EC 3.6.1.8
   GTP + H2O -> GMP + H+ + Diphosphate  (cytosol)
   Genes: PROKKA_02177

78. Ribonucleoside-diphosphate reductase (ADP) (RNDR1), EC 1.17.4.1
   ADP + Reduced thioredoxin -> DADP + H2O + Oxidized thioredoxin  (cytosol)
   Genes: G_PROKKA_00104 or PROKKA_01487 or PROKKA_01489 or PROKKA_01793

79. Deoxyadenylate kinase (DADK), EC 2.7.4.3
   ATP + DAMP <-> ADP + DADP  (cytosol)
   Genes: G_PROKKA_01647 or PROKKA_01904

80. Nucleoside-diphosphate kinase (ATP:dADP) (NDPK8), EC 2.7.4.6
   ATP + DADP <-> ADP + DATP  (cytosol)

81. DATP amine hydrolysis (spontaneous) (DATPHs)
   DATP + H+ + H2O -> DITP + Ammonium  (cytosol)
   Genes: none (spontaneous)

82. Nucleoside triphosphate pyrophosphorylase (ditp) (NTPP10), EC 3.6.1.66
   DITP + H2O -> DIMP + H+ + Diphosphate  (cytosol)
   Genes: PROKKA_00495

83. 5'-nucleotidase (dIMP) (NTD12)
   DIMP + H2O -> Deoxyinosine + Phosphate  (cytosol)

84. Nucleoside triphosphate pyrophosphorylase (datp) (NTPP5), EC 3.6.1.19
   DATP + H2O -> DAMP + H+ + Diphosphate  (cytosol)
   Genes: PROKKA_00891

85. 5'-nucleotidase (dAMP) (NTD6), EC 3.1.3.89
   DAMP + H2O -> Deoxyadenosine + Phosphate  (cytosol)
   Genes: PROKKA_00019

86. Deoxyadenosine deaminase (DADA), EC 3.5.4.4
   Deoxyadenosine + H+ + H2O -> Deoxyinosine + Ammonium  (cytosol)
   Genes: PROKKA_00004

87. Ribonucleoside-diphosphate reductase (ADP) (glutaredoxin) (RNDR1b)
   ADP + Glutaredoxin (reduced) -> DADP + Glutaredoxin (oxidized) + H2O  (cytosol)
   Genes: G_PROKKA_01487 or (G_PROKKA_01487 and PROKKA_01488)

88. Ribonucleoside-diphosphate reductase (GDP) (RNDR2), EC 1.17.4.1
   GDP + Reduced thioredoxin -> DGDP + H2O + Oxidized thioredoxin  (cytosol)
   Genes: G_PROKKA_00104 or PROKKA_01489 or PROKKA_01793 or (G_PROKKA_01487 and PROKKA_01488)

89. Deoxyguanylate kinase (dGMP:ATP) (DGK1), EC 2.7.4.8
   ATP + DGMP <-> ADP + DGDP  (cytosol)
   Genes: PROKKA_02212

90. Nucleoside-diphosphate kinase (ATP:dGDP) (NDPK5), EC 2.7.4.6
   ATP + DGDP <-> ADP + DGTP  (cytosol)

91. Nucleoside triphosphate pyrophosphorylase (dgtp) (NTPP1), EC 3.6.1.19
   DGTP + H2O -> DGMP + H+ + Diphosphate  (cytosol)
   Genes: PROKKA_02177

92. 5'-nucleotidase (dGMP) (NTD8), EC 3.1.3.89
   DGMP + H2O -> Deoxyguanosine + Phosphate  (cytosol)
   Genes: PROKKA_00019

93. Ribonucleoside-diphosphate reductase (GDP) (glutaredoxin) (RNDR2b)
   GDP + Glutaredoxin (reduced) -> DGDP + Glutaredoxin (oxidized) + H2O  (cytosol)
   Genes: G_PROKKA_01487 or (G_PROKKA_01487 and PROKKA_01488)

94. Ribonucleoside-diphosphate reductase (UDP) (RNDR4), EC 1.17.4.1
   Reduced thioredoxin + UDP -> DUDP + H2O + Oxidized thioredoxin  (cytosol)
   Genes: G_PROKKA_00104 or PROKKA_01487 or PROKKA_01489 or PROKKA_01793

95. Ribonucleoside-diphosphate reductase (UDP) (glutaredoxin) (RNDR4b)
   Glutaredoxin (reduced) + UDP -> DUDP + Glutaredoxin (oxidized) + H2O  (cytosol)
   Genes: G_PROKKA_01487 or (G_PROKKA_01487 and PROKKA_01488)

96. Ribonucleoside triphosphate reductase  ATP (RNTR1), EC 1.17.4.2
   ATP + Reduced thioredoxin -> DATP + H2O + Oxidized thioredoxin  (cytosol)
   Genes: G_PROKKA_00104 or PROKKA_00841

97. Ribonucleoside-triphosphate reductase (ATP) (flavodoxin) (RNTR1c)
   ATP + Flavodoxin (reduced) - obsolete -> DATP + H2O + Flavodoxin (oxidized) - obsolete  (cytosol)
   Genes: PROKKA_00840

98. Ribonucleoside-triphosphate reductase (ATP) (flavodoxin) (RNTR1c2)
   ATP + 2 Flavodoxin reduced + 2 H+ -> DATP + 2 Flavodoxin semi oxidized + H2O  (cytosol)
   Genes: PROKKA_00840

99. Ribonucleoside triphosphate reductase  GTP (RNTR2), EC 1.17.4.2
   GTP + Reduced thioredoxin -> DGTP + H2O + Oxidized thioredoxin  (cytosol)
   Genes: G_PROKKA_00104 or PROKKA_00841

100. Ribonucleoside-triphosphate reductase (GTP) (flavodoxin) (RNTR2c)
   GTP + Flavodoxin (reduced) - obsolete -> DGTP + H2O + Flavodoxin (oxidized) - obsolete  (cytosol)
   Genes: PROKKA_00840

101. Ribonucleoside-triphosphate reductase (GTP) (flavodoxin) (RNTR2c2)
   2 Flavodoxin reduced + GTP + 2 H+ -> DGTP + 2 Flavodoxin semi oxidized + H2O  (cytosol)
   Genes: PROKKA_00840

Genes: PROKKA_00019, PROKKA_00004, PROKKA_01647, PROKKA_00611, G_PROKKA_00648, PROKKA_01230, PROKKA_01817, PROKKA_00287, PROKKA_00215, PROKKA_00815, PROKKA_01778, PROKKA_01734, G_PROKKA_01647, PROKKA_01904, PROKKA_02212, PROKKA_00113, PROKKA_00328, G_PROKKA_00812, PROKKA_01384, G_PROKKA_00684, PROKKA_00940, G_PROKKA_00287, PROKKA_00734, PROKKA_02077, G_PROKKA_00734, PROKKA_00671, G_PROKKA_00019, PROKKA_00736, PROKKA_01205, PROKKA_02177, PROKKA_00495, PROKKA_00955, G_PROKKA_00955, PROKKA_00891, PROKKA_00684, PROKKA_01539, G_PROKKA_00104, PROKKA_01487, PROKKA_01489, PROKKA_01793, G_PROKKA_01487, PROKKA_01488, PROKKA_00841, PROKKA_00840, PROKKA_00812, PROKKA_00711, G_PROKKA_01134, G_PROKKA_01218, PROKKA_01951, G_PROKKA_00113, PROKKA_01134, G_PROKKA_00624, PROKKA_02343